Carnitine shuttle (cytosolic) in Homo sapiens
Subsystem of blankName (saracardoso/Metabolic_Models), a genome-scale metabolic model of Homo sapiens. It holds 56 reactions and 3 genes.

reaction | equation | compartment | EC | gene rule | PMID
MAR02591 | CoA + O-acetylcarnitine => acetyl-CoA + L-carnitine | cytosol | 2.3.1.21 | CPT1A or CPT1C or CPT1B | 14598172, 2351134, 6361812, 8132483 Closed in the default model.
MAR00159 | butyryl-CoA + L-carnitine <=> CoA + O-butanoylcarnitine | cytosol | 2.3.1.21 | CPT1A or CPT1C or CPT1B | 12133002, 4475632, 5810070
MAR02594 | CoA + O-propanoylcarnitine <=> L-carnitine + propanoyl-CoA | cytosol | 2.3.1.21 | CPT1A or CPT1C or CPT1B | 12133002, 4475632, 5810070
MAR02599 | CoA + malonyl-carnitin <=> L-carnitine + malonyl-CoA | cytosol | 2.3.1.21 | CPT1A or CPT1C or CPT1B | 1735445, 1988962, 2355017, 6361812, 7892212
MAR02602 | CoA + dodecanoylcarnitine <=> lauroyl-CoA + L-carnitine | cytosol | 2.3.1.21 | CPT1A or CPT1C or CPT1B | -
MAR02605 | CoA + tridecanoylcarnitine <=> L-carnitine + tridecanoyl-CoA | cytosol | 2.3.1.21 | CPT1A or CPT1C or CPT1B | -
MAR02611 | (9E)-tetradecenoyl-CoA + L-carnitine <=> CoA + tetradecenoylcarnitine(5) | cytosol | 2.3.1.21 | CPT1A or CPT1C or CPT1B | -
MAR02614 | (7Z)-tetradecenoyl-CoA + L-carnitine <=> CoA + tetradecenoylcarnitine(7) | cytosol | 2.3.1.21 | CPT1A or CPT1C or CPT1B | -
MAR02620 | 5-tetradecenoyl-CoA + L-carnitine <=> CoA + tetradecenoylcarnitine(9) | cytosol | 2.3.1.21 | CPT1A or CPT1C or CPT1B | -
MAR02623 | CoA + pentadecanoylcarnitine <=> L-carnitine + pentadecanoyl-CoA | cytosol | 2.3.1.21 | CPT1A or CPT1C or CPT1B | -
MAR02633 | 7-hexadecenoyl-CoA + L-carnitine <=> CoA + hexadecenoylcarnitine(9) | cytosol | 2.3.1.21 | CPT1A or CPT1C or CPT1B | -
MAR02642 | CoA + heptadecanoylcarnitine <=> heptadecanoyl-CoA + L-carnitine | cytosol | 2.3.1.21 | CPT1A or CPT1C or CPT1B | -
MAR02648 | (10Z)-heptadecenoyl-CoA + L-carnitine <=> CoA + heptadecenoylcarnitine(7) | cytosol | 2.3.1.21 | CPT1A or CPT1C or CPT1B | -
MAR02651 | 9-heptadecenoyl-CoA + L-carnitine <=> CoA + heptadecenoylcarnitine(8) | cytosol | 2.3.1.21 | CPT1A or CPT1C or CPT1B | -
MAR02654 | CoA + stearoylcarnitine <=> L-carnitine + stearoyl-CoA | cytosol | 2.3.1.21 | CPT1A or CPT1C or CPT1B | -
MAR02657 | (13Z)-octadecenoyl-CoA + L-carnitine <=> CoA + octadecenoylcarnitine(5) | cytosol | 2.3.1.21 | CPT1A or CPT1C or CPT1B | -
MAR02660 | CoA + octadecenoylcarnitine(7) <=> cis-vaccenoyl-CoA + L-carnitine | cytosol | 2.3.1.21 | CPT1A or CPT1C or CPT1B | -
MAR02663 | CoA + L-oleoylcarnitine <=> L-carnitine + oleoyl-CoA | cytosol | 2.3.1.21 | CPT1A or CPT1C or CPT1B | 1735445, 1988962, 2355017, 6361812, 7892212
MAR02666 | (9E)-octadecenoyl-CoA + L-carnitine <=> (9E)-octadecenoylcarnitine + CoA | cytosol | 2.3.1.21 | CPT1A or CPT1C or CPT1B | -
MAR02669 | (7Z)-octadecenoyl-CoA + L-carnitine <=> CoA + octadecenoylcarnitine(11) | cytosol | 2.3.1.21 | CPT1A or CPT1C or CPT1B | -
MAR02672 | (6Z,9Z)-octadecadienoyl-CoA + L-carnitine => (6Z,9Z)-octadecadienoylcarnitine + CoA | cytosol | 2.3.1.21 | CPT1A or CPT1C or CPT1B | - Closed in the default model.
MAR02675 | CoA + nonadecanoylcarnitine <=> L-carnitine + nonadecanoyl-CoA | cytosol | 2.3.1.21 | CPT1A or CPT1C or CPT1B | -
MAR02678 | CoA + eicosanoylcarnitine <=> eicosanoyl-CoA + L-carnitine | cytosol | 2.3.1.21 | CPT1A or CPT1C or CPT1B | -
MAR02681 | (13Z)-eicosenoyl-CoA + L-carnitine <=> CoA + eicosenoylcarnitine(7) | cytosol | 2.3.1.21 | CPT1A or CPT1C or CPT1B | -
MAR02684 | (11Z)-eicosenoyl-CoA + L-carnitine <=> CoA + eicosenoylcarnitine(9) | cytosol | 2.3.1.21 | CPT1A or CPT1C or CPT1B | -
MAR02687 | 9-eicosenoyl-CoA + L-carnitine <=> CoA + eicosenoylcarnitine(11) | cytosol | 2.3.1.21 | CPT1A or CPT1C or CPT1B | -
MAR02690 | (8Z,11Z)-eicosadienoyl-CoA + L-carnitine <=> (8Z,11Z)-eicosadienoylcarnitine + CoA | cytosol | 2.3.1.21 | CPT1A or CPT1C or CPT1B | -
MAR02693 | (5Z,8Z,11Z)-eicosatrienoyl-CoA + L-carnitine <=> (5Z,8Z,11Z)-eicosatrienoylcarnitine + CoA | cytosol | 2.3.1.21 | CPT1A or CPT1C or CPT1B | -
MAR02699 | CoA + heneicosanoylcarnitine <=> heneicosanoyl-CoA + L-carnitine | cytosol | 2.3.1.21 | CPT1A or CPT1C or CPT1B | -
MAR02702 | CoA + docosanoylcarnitine <=> docosanoyl-CoA + L-carnitine | cytosol | 2.3.1.21 | CPT1A or CPT1C or CPT1B | -
MAR02705 | (13Z)-docosenoyl-CoA + L-carnitine <=> CoA + docosenoylcarnitine | cytosol | 2.3.1.21 | CPT1A or CPT1C or CPT1B | -
MAR02708 | (11Z)-docosenoyl-CoA + L-carnitine <=> CoA + docosenoylcarnitine(11) | cytosol | 2.3.1.21 | CPT1A or CPT1C or CPT1B | -
MAR02711 | CoA + octadecatrienoylcarnitine <=> L-carnitine + linolenoyl-CoA | cytosol | 2.3.1.21 | CPT1A or CPT1C or CPT1B | -
MAR02714 | (6Z,9Z,12Z,15Z)-octadecatetraenoyl-CoA + L-carnitine <=> (6Z,9Z,12Z,15Z)-octadecatetraenoylcarnitine + CoA | cytosol | 2.3.1.21 | CPT1A or CPT1C or CPT1B | -
MAR02717 | (8Z,11Z,14Z,17Z)-eicosatetraenoyl-CoA + L-carnitine <=> (8Z,11Z,14Z,17Z)-eicosatetraenoylcarnitine + CoA | cytosol | 2.3.1.21 | CPT1A or CPT1C or CPT1B | -
MAR02720 | (5Z,8Z,11Z,14Z,17Z)-eicosapentaenoyl-CoA + L-carnitine <=> (5Z,8Z,11Z,14Z,17Z)-eicosapentaenoylcarnitine + CoA | cytosol | 2.3.1.21 | CPT1A or CPT1C or CPT1B | -
MAR02726 | (7Z,10Z,13Z,16Z,19Z)-docosapentaenoyl-CoA + L-carnitine <=> (7Z,10Z,13Z,16Z,19Z)-docosapentaenoylcarnitine + CoA | cytosol | 2.3.1.21 | CPT1A or CPT1C or CPT1B | -
MAR02730 | (4Z,7Z,10Z,13Z,16Z,19Z)-docosahexaenoyl-CoA + L-carnitine <=> CoA + docosahexaenoylcarnitine | cytosol | 2.3.1.21 | CPT1A or CPT1C or CPT1B | -
MAR02733 | (11Z,14Z,17Z)-eicosatrienoyl-CoA + L-carnitine <=> (11Z,14Z,17Z)-eicosatrienoylcarnitine + CoA | cytosol | 2.3.1.21 | CPT1A or CPT1C or CPT1B | -
MAR02736 | 13,16,19-docosatrienoyl-CoA + L-carnitine <=> 13,16,19-docosatrienoylcarnitine + CoA | cytosol | 2.3.1.21 | CPT1A or CPT1C or CPT1B | -
MAR02739 | 10,13,16,19-docosatetraenoyl-CoA + L-carnitine <=> 10,13,16,19-docosatetraenoylcarnitine + CoA | cytosol | 2.3.1.21 | CPT1A or CPT1C or CPT1B | -
MAR02746 | CoA + gamma-linolenoylcarnitine <=> gamma-linolenoyl-CoA + L-carnitine | cytosol | 2.3.1.21 | CPT1A or CPT1C or CPT1B | -
MAR02752 | CoA + eicosatrienoylcarnitine <=> dihomo-gamma-linolenoyl-CoA + L-carnitine | cytosol | 2.3.1.21 | CPT1A or CPT1C or CPT1B | -
MAR02755 | arachidonyl-carnitine + CoA <=> arachidonyl-CoA + L-carnitine | cytosol | 2.3.1.21 | CPT1A or CPT1C or CPT1B | 1735445, 1988962, 2355017, 6361812, 7892212
MAR02759 | (7Z,10Z,13Z,16Z)-docosatetraenoyl-CoA + L-carnitine <=> CoA + ocosatetraenoylcarnitine | cytosol | 2.3.1.21 | CPT1A or CPT1C or CPT1B | -
MAR02762 | (4Z,7Z,10Z,13Z,16Z)-docosapentaenoyl-CoA + L-carnitine <=> (4Z,7Z,10Z,13Z,16Z)-docosapentaenoylcarnitine + CoA | cytosol | 2.3.1.21 | CPT1A or CPT1C or CPT1B | -
MAR02768 | (11Z,14Z)-eicosadienoyl-CoA + L-carnitine <=> CoA + eicosadienoylcarnitine | cytosol | 2.3.1.21 | CPT1A or CPT1C or CPT1B | -
MAR02771 | (13Z,16Z)-docosadienoyl-CoA + L-carnitine <=> (13Z,16Z)-docosadienoylcarnitine + CoA + H+ | cytosol | 2.3.1.21 | CPT1A or CPT1C or CPT1B | -
MAR02774 | 10,13,16-docosatrienoyl-CoA + L-carnitine <=> 10,13,16-docosatrienoylcarnitine + CoA | cytosol | 2.3.1.21 | CPT1A or CPT1C or CPT1B | -
MAR02877 | 12,15,18,21-tetracosatetraenoyl-CoA + L-carnitine <=> 12,15,18,21-tetracosatetraenoylcarnitine + CoA | cytosol | 2.3.1.21 | CPT1A or CPT1C or CPT1B | -
MAR03521 | 4(R),8-dimethyl-nonanoyl-CoA + L-carnitine <=> 4,8-dimethylnonanoylcarnitine + CoA | cytosol | - | - | -
MAR02608 | CoA + tetradecanoylcarnitine => L-carnitine + myristoyl-CoA | cytosol | 2.3.1.21 | CPT1A or CPT1C or CPT1B | - Closed in the default model.
MAR02626 | CoA + L-palmitoylcarnitine => L-carnitine + palmitoyl-CoA | cytosol | 2.3.1.21 | CPT1A or CPT1C or CPT1B | 1735445, 1988962, 2355017, 6361812, 7892212, 14517221, 9691089, 11790793, 14711372, 11356169, 9344464 Closed in the default model.
MAR02636 | CoA + palmitoleoyl-carnitine => L-carnitine + palmitoleoyl-CoA | cytosol | 2.3.1.21 | CPT1A or CPT1C or CPT1B | 1735445, 1988962, 2355017, 6361812, 7892212 Closed in the default model.
MAR02742 | CoA + linoleic-carnitine => L-carnitine + linoleoyl-CoA | cytosol | 2.3.1.21 | CPT1A or CPT1C or CPT1B | 1735445, 1988962, 2355017, 6361812, 7892212 Closed in the default model.
MAR03032 | CoA + L-octanoylcarnitine => L-carnitine + octanoyl-CoA | cytosol | 2.3.1.21 | CPT1A or CPT1C or CPT1B | 1735445, 1988962, 2355017, 6361812, 7892212 Closed in the default model.

Genes: CPT1A, CPT1C, CPT1B